Pathway: Fluorobenzoate degradation - Escherichia coli JJ1886
KEGG pathway ecoj00364
Organism: Escherichia coli JJ1886 (Prokaryotes > Bacteria > Enterobacteria > Escherichia)
The steps and any description are KEGG's general ones. This genome's genes are matched to them by orthology.
Class: Metabolism > Xenobiotics biodegradation and metabolism

## Reactions
- 5-Fluoromuconolactone => 2-Maleylacetate. 5-Fluoromuconolactone + H2O <=> 2-Maleylacetate + Hydrofluoric acid (R08120, EC 3.1.1.45). Catalysed by carboxymethylenebutenolidase: P423_16935, P423_21270.
- 4-Fluoromuconolactone => 2-Maleylacetate. 4-Fluoromuconolactone + H2O <=> 2-Maleylacetate + Hydrofluoric acid (R08121, EC 3.1.1.45). Catalysed by carboxymethylenebutenolidase: P423_16935, P423_21270.
